Nicotinate and nicotinamide metabolism in Veillonella dispar
Subsystem of Veillonella_dispar (ChildrenGutMicrobialGEMs), a genome-scale metabolic model of Veillonella dispar. It holds 8 reactions.

reaction | equation | compartment | EC | gene rule | PMID
Nicotinamide amidohydrolase | H2O + Nicotinamide -> NH3 + Niacin | cytosol | 3.5.1.19 | - | -
Nicotinate D-ribonucleotide:pyrophosphate phosphoribosyltransferase | PPi + Nicotinate ribonucleotide <-> H+ + Niacin + PRPP | cytosol | 2.4.2.11 | - | -
Nicotinate-nucleotide:pyrophosphate phosphoribosyltransferase | 2 H+ + PRPP + Quinolinate -> CO2 + PPi + Nicotinate ribonucleotide | cytosol | 2.4.2.19 | unknown gene | -
ATP:nicotinamide-nucleotide adenylyltransferase | ATP + Nicotinate ribonucleotide <-> PPi + Deamido-NAD | cytosol | 2.7.7.1 | - | -
Deamino-NAD+:ammonia ligase (AMP-forming) | ATP + NH3 + Deamido-NAD -> NAD + PPi + AMP | cytosol | 6.3.1.5 | - | -
ATP:NAD+ 2'-phosphotransferase | ATP + NAD <-> ADP + NADP | cytosol | 2.7.1.23 | - | -
L-aspartate:NADP+ oxidoreductase (deaminating) | NADP + L-Aspartate -> 2 H+ + NADPH + Iminoaspartate | cytosol | 1.4.1.21 | unknown gene | -
quinolinate synthase | Glycerone-phosphate + Iminoaspartate -> H+ + 2 H2O + Phosphate + Quinolinate | cytosol | 2.5.1.72 | unknown gene | -